One subsystem of EMBL GEMs Campylobacter jejuni subsp jejuni NCTC 11168 ATCC 700819, a genome-scale metabolic model of Campylobacter jejuni subsp jejuni NCTC 11168 ATCC 700819: 3 reactions and 2 genes.
The model file names no subsystems; reactions are grouped by the subsystem or pathway that their identifiers have in BiGG, VMH, KEGG or MetaCyc, so a group may be only a fragment of its pathway.

1. L-2,3,4,5-tetrahydrodipicolinate N2-acetyltransferase, EC 2.3.1.89
   Acetyl-CoA + H2O + 2,3,4,5-Tetrahydrodipicolinate -> CoA + N-Acetyl-L-2-amino-6-oxopimelate  (cytosol)
   Genes: YP_002344516.1

2. E N-acetyl-L,L-diaminopimelate aminotransferase, EC 2.6.1.-
   L-Glutamate + N-Acetyl-L-2-amino-6-oxopimelate <-> 2-Oxoglutarate + N6-Acetyl-LL-2,6-diaminoheptanedioate  (cytosol)
   Genes: YP_002343670.1

3. N-acetyl-L,L-diaminopimelate deacetylase, EC 3.5.1.47
   H2O + N6-Acetyl-LL-2,6-diaminoheptanedioate <-> LL-2,6-Diaminoheptanedioate + Acetate  (cytosol)

Genes: YP_002343670.1, YP_002344516.1

Subsystem: Lysine biosynthesis